# Cardiolipin Biosynthesis CL(i-12:0/i-17:0/18:2(9Z,11Z)/i-13:0) (SMP0052685, PW053593)

Organism: Homo sapiens
Category: Disease

## Description
Cardiolipin (CL) is an important component of the inner mitochondrial membrane where it constitutes about 20% of the total lipid composition. It is essential for the optimal function of numerous enzymes that are involved in mitochondrial energy metabolism. (Wikipedia) Cardiolipin biosynthesis occurs mainly in the mitochondria, but there also exists an alternative synthesis route for CDP-diacylglycerol that takes place in the endoplasmic reticulum. This second route may supplement this pathway. All membrane-localized enzymes are coloured dark green in the image. First, dihydroxyacetone phosphate (or glycerone phosphate) from glycolysis is used by the cytosolic enzyme glycerol-3-phosphate dehydrogenase [NAD(+)] to synthesize sn-glycerol 3-phosphate. Second, the mitochondrial outer membrane enzyme glycerol-3-phosphate acyltransferase esterifies an acyl-group to the sn-1 position of sn-glycerol 3-phosphate to form 1-acyl-sn-glycerol 3-phosphate (lysophosphatidic acid or LPA). Third, the enzyme 1-acyl-sn-glycerol-3-phosphate acyltransferase converts LPA into phosphatidic acid (PA or 1,2-diacyl-sn-glycerol 3-phosphate) by esterifying an acyl-group to the sn-2 position of the glycerol backbone. PA is then transferred to the inner mitochondrial membrane to continue cardiolipin synthesis. Fourth, magnesium-dependent phosphatidate cytidylyltransferase catalyzes the conversion of PA into CDP-diacylglycerol. Fifth, CDP-diacylglycerol--glycerol-3-phosphate 3-phosphatidyltransferase synthesizes phosphatidylglycerophosphate (PGP). Sixth, phosphatidylglycerophosphatase and protein-tyrosine phosphatase dephosphorylates PGP to form phosphatidylglycerol (PG). Last, cardiolipin synthase catalyzes the synthesis of cardiolipin by transferring a phosphatidyl group from a second CDP-diacylglycerol to PG. It requires a divalent metal cation cofactor. Newly synthesized cardiolipins undergo remodeling, a process carried out by the enzyme tafazzin. A mutated tafazzin gene disrupts this post-synthetic remodeling and causes Barth syndrome (BTHS), an X-linked human disease (PMID: 16973164). BTHS patients seem to lack acyl specificity and consequently, many potential cardiolipin species can exist (PMID: 16226238).

## Steps
1. NADH + Dihydroxyacetone phosphate + Hydrogen Ion => NAD + Glycerol 3-phosphate; catalysed by Glycerol-3-phosphate dehydrogenase [NAD(+)], cytoplasmic (GPD1)
2. Isododecanoyl-CoA + Glycerol 3-phosphate => Coenzyme A + LPA(i-12:0/0:0); catalysed by Glycerol-3-phosphate acyltransferase 1, mitochondrial (GPAM)
3. LPA(i-12:0/0:0) + Isoheptadecanoyl-CoA => Coenzyme A + PA(i-12:0/i-17:0); catalysed by 1-acyl-sn-glycerol-3-phosphate acyltransferase epsilon (AGPAT5)
4. Cytidine triphosphate + PA(i-12:0/i-17:0) => CDP-DG(i-12:0/i-17:0) + Pyrophosphate; catalysed by Phosphatidate cytidylyltransferase 2 (CDS2); EC 2.7.7.41
5. CDP-DG(i-12:0/i-17:0) + Glycerol 3-phosphate => Cytidine monophosphate + PGP(i-12:0/i-17:0); catalysed by CDP-diacylglycerol--glycerol-3-phosphate 3-phosphatidyltransferase, mitochondrial (PGS1); EC 2.7.8.5
6. PGP(i-12:0/i-17:0) + Water => PG(i-12:0/i-17:0) + Phosphate; catalysed by Phosphatidylglycerophosphatase and protein-tyrosine phosphatase 1 (PTPMT1)
7. CDP-DG(18:2(9Z,11Z)/i-13:0) + PG(i-12:0/i-17:0) => CL(i-12:0/i-17:0/18:2(9Z,11Z)/i-13:0) + Cytidine monophosphate; catalysed by Cardiolipin synthase (CRLS1)

## Linked pathways
Glycolysis via Dihydroxyacetone phosphate

## Proteins
Phosphatidate cytidylyltransferase 2 (CDS2, O95674); Cardiolipin synthase (CRLS1, Q9UJA2); CDP-diacylglycerol--glycerol-3-phosphate 3-phosphatidyltransferase, mitochondrial (PGS1, Q32NB8); Glycerol-3-phosphate acyltransferase 1, mitochondrial (GPAM, Q9HCL2); Glycerol-3-phosphate dehydrogenase [NAD(+)], cytoplasmic (GPD1, P21695); Phosphatidylglycerophosphatase and protein-tyrosine phosphatase 1 (PTPMT1, Q8WUK0); 1-acyl-sn-glycerol-3-phosphate acyltransferase epsilon (AGPAT5, Q9NUQ2)

## Metabolites
CDP-DG(18:2(9Z,11Z)/i-13:0); CDP-DG(i-12:0/i-17:0); CL(i-12:0/i-17:0/18:2(9Z,11Z)/i-13:0); Coenzyme A; Cytidine monophosphate; Cytidine triphosphate; Dihydroxyacetone phosphate; Glycerol 3-phosphate; Hydrogen Ion; Isododecanoyl-CoA; Isoheptadecanoyl-CoA; LPA(i-12:0/0:0); NAD; NADH; PA(i-12:0/i-17:0); PG(i-12:0/i-17:0); PGP(i-12:0/i-17:0); Phosphate; Pyrophosphate; Water

## References
PMID 16678169, PMID 21173190, PMID 22409430, PMID 18238778, PMID 16460752, PMID 24549054, PMID 7772607, PMID 14702039, PMID 17974005